# 2-Oxocarboxylic acid metabolism - Clostridium sp. SY8519
KEGG pathway cls01210
Organism: Clostridium sp. SY8519 (Prokaryotes > Bacteria > Clostridia > Clostridium)
Derived from the reference map by orthology, which does not show that the pathway is active here.
Only part of this genome's gene assignments is listed here.
Class: Pathway map

Valine/isoleucine biosynthesis, pyruvate => valine / 2-oxobutanoate => isoleucine (module M00019, complete in this genome)
Step 1: Pyruvate => (S)-2-Acetolactate. (S)-2-Acetolactate + CO2 <=> 2 Pyruvate (R00226, EC 2.2.1.6). Catalysed by acetolactate synthase I/II/III large subunit: CXIVA_16510, CXIVA_21870; acetolactate synthase I/III small subunit: IlvH (CXIVA_16520), CXIVA_24100.
Step 2: (S)-2-Acetolactate <=> 3-Hydroxy-3-methyl-2-oxobutanoic acid (R05071, EC 1.1.1.86). Catalysed by ketol-acid reductoisomerase: IlvC (CXIVA_24090).
Step 3: 3-Hydroxy-3-methyl-2-oxobutanoic acid => (R)-2,3-Dihydroxy-3-methylbutanoate. (R)-2,3-Dihydroxy-3-methylbutanoate + NADP+ <=> 3-Hydroxy-3-methyl-2-oxobutanoic acid + NADPH + H+ (R04440, EC 1.1.1.86). Catalysed by ketol-acid reductoisomerase: IlvC.
  Alternative to steps 2-3: (S)-2-Acetolactate => (R)-2,3-Dihydroxy-3-methylbutanoate. (R)-2,3-Dihydroxy-3-methylbutanoate + NADP+ <=> (S)-2-Acetolactate + NADPH + H+ (R04439, EC 1.1.1.86). Catalysed by ketol-acid reductoisomerase: IlvC.
Step 4: (R)-2,3-Dihydroxy-3-methylbutanoate => 3-Methyl-2-oxobutanoic acid. (R)-2,3-Dihydroxy-3-methylbutanoate <=> 3-Methyl-2-oxobutanoic acid + H2O (R04441, EC 4.2.1.9). Catalysed by dihydroxy-acid dehydratase: CXIVA_21860.
Step 5: 3-Methyl-2-oxobutanoic acid <=> L-Valine. L-Valine + 2-Oxoglutarate <=> 3-Methyl-2-oxobutanoic acid + L-Glutamate (R01214, EC 2.6.1.42). Catalysed by branched-chain amino acid aminotransferase: CXIVA_16530.
Step 6: New starting compound: 2-Oxobutanoate => (S)-2-Aceto-2-hydroxybutanoate. Pyruvate + 2-Oxobutanoate <=> (S)-2-Aceto-2-hydroxybutanoate + CO2 (R08648, EC 2.2.1.6). Catalysed by acetolactate synthase I/II/III large subunit: CXIVA_16510, CXIVA_21870; acetolactate synthase I/III small subunit: IlvH, CXIVA_24100.
Step 7: (S)-2-Aceto-2-hydroxybutanoate <=> (R)-3-Hydroxy-3-methyl-2-oxopentanoate (R05069, EC 1.1.1.86). Catalysed by ketol-acid reductoisomerase: IlvC.
Step 8: (R)-3-Hydroxy-3-methyl-2-oxopentanoate => (R)-2,3-Dihydroxy-3-methylpentanoate. (R)-2,3-Dihydroxy-3-methylpentanoate + NADP+ <=> (R)-3-Hydroxy-3-methyl-2-oxopentanoate + NADPH + H+ (R05068, EC 1.1.1.86). Catalysed by ketol-acid reductoisomerase: IlvC.
Step 9: (R)-2,3-Dihydroxy-3-methylpentanoate => (S)-3-Methyl-2-oxopentanoic acid. (R)-2,3-Dihydroxy-3-methylpentanoate <=> (S)-3-Methyl-2-oxopentanoic acid + H2O (R05070, EC 4.2.1.9). Catalysed by dihydroxy-acid dehydratase: CXIVA_21860.
Step 10: (S)-3-Methyl-2-oxopentanoic acid <=> L-Isoleucine. L-Isoleucine + 2-Oxoglutarate <=> (S)-3-Methyl-2-oxopentanoic acid + L-Glutamate (R02199, EC 2.6.1.42). Catalysed by branched-chain amino acid aminotransferase: CXIVA_16530.

Citrate cycle, first carbon oxidation, oxaloacetate => 2-oxoglutarate (module M00010, complete in this genome)
Step 1: Oxaloacetate + Acetyl-CoA => Citrate. Citrate + CoA <=> Acetyl-CoA + H2O + Oxaloacetate (R00351, EC 2.3.3.1, 2.3.3.3, 2.3.3.5). Catalysed by citrate synthase: GltA (CXIVA_05070), GltA (CXIVA_17350); citrate (Re)-synthase: CXIVA_23650.
Step 2: Citrate => Isocitrate. Citrate <=> cis-Aconitate + H2O (R01325, EC 4.2.1.3). Catalysed by aconitate hydratase: AcnA (CXIVA_08510). Then: Isocitrate <=> cis-Aconitate + H2O (R01900, EC 4.2.1.3). Catalysed by aconitate hydratase: AcnA. Alternatively: Citrate <=> Isocitrate (R01324, EC 4.2.1.3). Catalysed by aconitate hydratase: AcnA.
Step 3: Isocitrate => 2-Oxoglutarate. Isocitrate + NADP+ <=> Oxalosuccinate + NADPH + H+ (R01899, EC 1.1.1.42). Catalysed by isocitrate dehydrogenase: Icd (CXIVA_23630). Then: Oxalosuccinate <=> 2-Oxoglutarate + CO2 (R00268, EC 1.1.1.42). Catalysed by isocitrate dehydrogenase: Icd. Alternatively: Isocitrate + NADP+ <=> 2-Oxoglutarate + CO2 + NADPH + H+ (R00267, EC 1.1.1.42). Catalysed by isocitrate dehydrogenase: Icd.

Ornithine biosynthesis, glutamate => ornithine (module M00028, complete in this genome)
Step 1: L-Glutamate => N-Acetyl-L-glutamate. Acetyl-CoA + L-Glutamate <=> CoA + N-Acetyl-L-glutamate (R00259, EC 2.3.1.1). Catalysed by glutamate N-acetyltransferase / amino-acid N-acetyltransferase: ArgJ_(BS) (CXIVA_21510); N-acetylglutamate synthase: RimI (CXIVA_21500).
Step 2: N-Acetyl-L-glutamate => N-Acetyl-L-glutamate 5-phosphate. ATP + N-Acetyl-L-glutamate <=> ADP + N-Acetyl-L-glutamate 5-phosphate (R02649, EC 2.7.2.8). Catalysed by acetylglutamate kinase: ArgB (CXIVA_21520).
Step 3: N-Acetyl-L-glutamate 5-phosphate => N-Acetyl-L-glutamate 5-semialdehyde. N-Acetyl-L-glutamate 5-semialdehyde + Orthophosphate + NADP+ <=> N-Acetyl-L-glutamate 5-phosphate + NADPH + H+ (R03443, EC 1.2.1.38). Catalysed by N-acetyl-gamma-glutamyl-phosphate reductase: CXIVA_19570.
Step 4: N-Acetyl-L-glutamate 5-semialdehyde => N-Acetylornithine. N-Acetylornithine + 2-Oxoglutarate <=> N-Acetyl-L-glutamate 5-semialdehyde + L-Glutamate (R02283, EC 2.6.1.11). Catalysed by acetylornithine/N-succinyldiaminopimelate aminotransferase: ArgD (CXIVA_21530).
Step 5: N-Acetylornithine => L-Ornithine. N-Acetylornithine + L-Glutamate <=> L-Ornithine + N-Acetyl-L-glutamate (R02282, EC 2.3.1.35). Catalysed by glutamate N-acetyltransferase / amino-acid N-acetyltransferase: ArgJ_(BS).

Leucine biosynthesis, 2-oxoisovalerate => 2-oxoisocaproate (module M00432, complete in this genome)
Step 1: 3-Methyl-2-oxobutanoic acid + Acetyl-CoA => alpha-Isopropylmalate. alpha-Isopropylmalate + CoA <=> Acetyl-CoA + 3-Methyl-2-oxobutanoic acid + H2O (R01213, EC 2.3.3.13). Catalysed by 2-isopropylmalate synthase: CXIVA_02160.
Step 2: alpha-Isopropylmalate => (2R,3S)-3-Isopropylmalate. alpha-Isopropylmalate <=> 2-Isopropylmaleate + H2O (R03968, EC 4.2.1.33). Catalysed by 3-isopropylmalate/(R)-2-methylmalate dehydratase large subunit: CXIVA_24080; 3-isopropylmalate/(R)-2-methylmalate dehydratase small subunit: CXIVA_24070. Then: (2R,3S)-3-Isopropylmalate <=> 2-Isopropylmaleate + H2O (R04001, EC 4.2.1.33). Catalysed by 3-isopropylmalate/(R)-2-methylmalate dehydratase large subunit: CXIVA_24080; 3-isopropylmalate/(R)-2-methylmalate dehydratase small subunit: CXIVA_24070.
Step 3: (2R,3S)-3-Isopropylmalate => 4-Methyl-2-oxopentanoate. (2R,3S)-3-Isopropylmalate + NAD+ <=> (2S)-2-Isopropyl-3-oxosuccinate + NADH + H+ (R04426, EC 1.1.1.85). Catalysed by 3-isopropylmalate dehydrogenase: LeuB (CXIVA_21850). Then: 4-Methyl-2-oxopentanoate + CO2 <=> (2S)-2-Isopropyl-3-oxosuccinate (R01652). Non-enzymatic.

Isoleucine biosynthesis, pyruvate => 2-oxobutanoate (module M00535, partly present)
Step 1: Pyruvate => (R)-2-Methylmalate. Reaction R07399.
Step 2: (R)-2-Methylmalate => 2-Methylmaleate. (R)-2-Methylmalate <=> 2-Methylmaleate + H2O (R03896, EC 4.2.1.35). Catalysed by 3-isopropylmalate/(R)-2-methylmalate dehydratase large subunit: CXIVA_24080; 3-isopropylmalate/(R)-2-methylmalate dehydratase small subunit: CXIVA_24070.
Step 3: 2-Methylmaleate => D-erythro-3-Methylmalate. 2-Methylmaleate + H2O <=> D-erythro-3-Methylmalate (R03898, EC 4.2.1.35). Catalysed by 3-isopropylmalate/(R)-2-methylmalate dehydratase large subunit: CXIVA_24080; 3-isopropylmalate/(R)-2-methylmalate dehydratase small subunit: CXIVA_24070.
Step 4: D-erythro-3-Methylmalate => 2-Oxobutanoate. 2-Oxobutanoate + CO2 + NADH + H+ <=> D-erythro-3-Methylmalate + NAD+ (R00994, EC 1.1.1.85). Catalysed by 3-isopropylmalate dehydrogenase: LeuB.

Further reactions
  L-Aspartate => 4-Phospho-L-aspartate. ATP + L-Aspartate <=> ADP + 4-Phospho-L-aspartate (R00480, EC 2.7.2.4). Catalysed by aspartate kinase: CXIVA_20330.
  4-Phospho-L-aspartate => L-Aspartate 4-semialdehyde. L-Aspartate 4-semialdehyde + Orthophosphate + NADP+ <=> 4-Phospho-L-aspartate + NADPH + H+ (R02291, EC 1.2.1.11). Catalysed by aspartate-semialdehyde dehydrogenase: CXIVA_24130.
  Links 2-Oxoglutarate + L-Phenylalanine and L-Glutamate + Phenylpyruvate. L-Phenylalanine + 2-Oxoglutarate <=> Phenylpyruvate + L-Glutamate (R00694, EC 2.6.1.1). Catalysed by aspartate aminotransferase: AvtA (CXIVA_19770); aspartate aminotransferase: CXIVA_08910.
  Links 2-Oxoglutarate + L-Tyrosine and L-Glutamate + 3-(4-Hydroxyphenyl)pyruvate. L-Tyrosine + 2-Oxoglutarate <=> 3-(4-Hydroxyphenyl)pyruvate + L-Glutamate (R00734, EC 2.6.1.1). Catalysed by aspartate aminotransferase: AvtA; aspartate aminotransferase: CXIVA_08910.
  2-Oxoglutarate => Succinyl-CoA. 2 Reduced ferredoxin + Succinyl-CoA + CO2 + 2 H+ <=> 2 Oxidized ferredoxin + 2-Oxoglutarate + CoA (R01197, EC 1.2.7.11, 1.2.7.3). Catalysed by 2-oxoglutarate/2-oxoacid ferredoxin oxidoreductase subunit alpha: PorA (CXIVA_11230); 2-oxoglutarate/2-oxoacid ferredoxin oxidoreductase subunit beta: CXIVA_11240, CXIVA_16260; 2-oxoglutarate ferredoxin oxidoreductase subunit delta: CXIVA_11220; 2-oxoglutarate ferredoxin oxidoreductase subunit gamma: CXIVA_11250.
  Pyruvate => Acetyl-CoA. 2 Reduced ferredoxin + Acetyl-CoA + CO2 + 2 H+ <=> 2 Oxidized ferredoxin + Pyruvate + CoA (R01196, EC 1.2.7.1, 1.2.7.11). Catalysed by pyruvate ferredoxin oxidoreductase alpha subunit: PorA (CXIVA_20460); pyruvate ferredoxin oxidoreductase beta subunit: PorB (CXIVA_20470); pyruvate ferredoxin oxidoreductase delta subunit: CXIVA_20450; pyruvate ferredoxin oxidoreductase gamma subunit: PorG (CXIVA_20440); 2-oxoglutarate/2-oxoacid ferredoxin oxidoreductase subunit alpha: PorA; 2-oxoglutarate/2-oxoacid ferredoxin oxidoreductase subunit beta: CXIVA_11240, CXIVA_16260; pyruvate-ferredoxin/flavodoxin oxidoreductase: CXIVA_21000.
  Pyruvate => Acetyl-CoA. Pyruvate + CoA + Oxidized flavodoxin <=> Acetyl-CoA + CO2 + Reduced flavodoxin (R10866, EC 1.2.8.1). Catalysed by pyruvate-ferredoxin/flavodoxin oxidoreductase: CXIVA_21000.
  2-Oxobutanoate => Propanoyl-CoA. 2 Oxidized ferredoxin + 2-Oxobutanoate + CoA <=> 2 Reduced ferredoxin + Propanoyl-CoA + CO2 + 2 H+ (R01199, EC 1.2.7.1). Catalysed by pyruvate ferredoxin oxidoreductase alpha subunit: PorA; pyruvate ferredoxin oxidoreductase beta subunit: PorB; pyruvate ferredoxin oxidoreductase delta subunit: CXIVA_20450; pyruvate ferredoxin oxidoreductase gamma subunit: PorG.
  2-Oxobutanoate <=> (S)-2-Aminobutanoate. (S)-2-Aminobutanoate + 2-Oxoglutarate <=> 2-Oxobutanoate + L-Glutamate (R10991, EC 2.6.1.42). Catalysed by branched-chain amino acid aminotransferase: CXIVA_16530.
  Oxaloacetate <=> L-Aspartate. L-Aspartate + 2-Oxoglutarate <=> Oxaloacetate + L-Glutamate (R00355, EC 2.6.1.1). Catalysed by aspartate aminotransferase: AvtA; aspartate aminotransferase: CXIVA_08910.
  alpha-Isopropylmalate => (2R,3S)-3-Isopropylmalate. (2R,3S)-3-Isopropylmalate <=> alpha-Isopropylmalate (R10170, EC 4.2.1.33). Catalysed by 3-isopropylmalate/(R)-2-methylmalate dehydratase large subunit: CXIVA_24080; 3-isopropylmalate/(R)-2-methylmalate dehydratase small subunit: CXIVA_24070.
  (2R,3S)-3-Isopropylmalate => 4-Methyl-2-oxopentanoate. (2R,3S)-3-Isopropylmalate + NAD+ <=> 4-Methyl-2-oxopentanoate + CO2 + NADH + H+ (R10052, EC 1.1.1.85). Catalysed by 3-isopropylmalate dehydrogenase: LeuB.
  4-Methyl-2-oxopentanoate <=> L-Leucine. L-Leucine + 2-Oxoglutarate <=> 4-Methyl-2-oxopentanoate + L-Glutamate (R01090, EC 2.6.1.42). Catalysed by branched-chain amino acid aminotransferase: CXIVA_16530.
  2-(2'-Methylthio)ethylmalic acid <=> 3-(2'-Methylthio)ethylmalic acid (R08620, EC 4.2.1.170). Catalysed by 3-isopropylmalate/(R)-2-methylmalate dehydratase large subunit: CXIVA_24080.
  Links 2-Oxo-5-methylthiopentanoic acid and Homomethionine. 2-Oxo-5-methylthiopentanoic acid + L-Amino acid <=> Homomethionine + 2-Oxo acid (R08622, EC 2.6.1.-). Catalysed by branched-chain amino acid aminotransferase: CXIVA_16530.
  2-(3'-Methylthio)propylmalic acid <=> 3-(3'-Methylthio)propylmalic acid (R08624, EC 4.2.1.170). Catalysed by 3-isopropylmalate/(R)-2-methylmalate dehydratase large subunit: CXIVA_24080.
  Links 2-Oxo-6-methylthiohexanoic acid and Dihomomethionine. 2-Oxo-6-methylthiohexanoic acid + L-Amino acid <=> Dihomomethionine + 2-Oxo acid (R08626, EC 2.6.1.-). Catalysed by branched-chain amino acid aminotransferase: CXIVA_16530.
  2-(4'-Methylthio)butylmalic acid <=> 3-(4'-Methylthio)butylmalic acid (R08628, EC 4.2.1.170). Catalysed by 3-isopropylmalate/(R)-2-methylmalate dehydratase large subunit: CXIVA_24080.
  2-(5'-Methylthio)pentylmalic acid <=> 3-(5'-Methylthio)pentylmalic acid (R08634, EC 4.2.1.170). Catalysed by 3-isopropylmalate/(R)-2-methylmalate dehydratase large subunit: CXIVA_24080.
  2-(6'-Methylthio)hexylmalic acid <=> 3-(6'-Methylthio)hexylmalic acid (R08641, EC 4.2.1.170). Catalysed by 3-isopropylmalate/(R)-2-methylmalate dehydratase large subunit: CXIVA_24080.
  2-(7'-Methylthio)heptylmalic acid <=> 3-(7'-Methylthio)heptylmalic acid (R08645, EC 4.2.1.170). Catalysed by 3-isopropylmalate/(R)-2-methylmalate dehydratase large subunit: CXIVA_24080.

Modules complete in this genome
  Valine/isoleucine biosynthesis, pyruvate => valine / 2-oxobutanoate => isoleucine (M00019)
  Ornithine biosynthesis, glutamate => ornithine (M00028)
  Citrate cycle, first carbon oxidation, oxaloacetate => 2-oxoglutarate (M00010)
  Leucine biosynthesis, 2-oxoisovalerate => 2-oxoisocaproate (M00432)
  Pyruvate oxidation, pyruvate => acetyl-CoA (M00307)
